Metabolic pathways - Microbacterium rhizosphaerae (part 2 of 7)
KEGG pathway mrg01100
Organism: Microbacterium rhizosphaerae (Prokaryotes > Bacteria > Actinomycetota > Microbacterium)
Genes are placed on KEGG's reference pathway by orthology. The organism may not use every step.

UDP-MurNAc biosynthesis, Fru-6P => UDP-MurNAc (module M00995, complete in this genome)
(6) UDP-N-acetyl-3-(1-carboxyvinyl)-D-glucosamine <=> UDP-N-acetylmuramate. UDP-N-acetylmuramate + NAD+ <=> UDP-N-acetyl-3-(1-carboxyvinyl)-D-glucosamine + NADH + H+ (R03191, EC 1.3.1.98). Catalysed by UDP-N-acetylmuramate dehydrogenase: SM116_14945. Alternatively: UDP-N-acetylmuramate + NADP+ <=> UDP-N-acetyl-3-(1-carboxyvinyl)-D-glucosamine + NADPH + H+ (R03192, EC 1.3.1.98). Catalysed by UDP-N-acetylmuramate dehydrogenase: SM116_14945.

Glyoxylate cycle (module M00012, complete in this genome)
(1) Acetyl-CoA + Oxaloacetate <=> Citrate. Reaction R00351 (SM116_03065, SM116_03070, SM116_11800, SM116_03400), as in step 1 of module M00009.
(2) Citrate <=> cis-Aconitate. Reaction R01325 (acnA), as in step 2 of module M00009.
(3) cis-Aconitate <=> Isocitrate. Reaction R01900 (acnA), as in step 2 of module M00009.
(4) Isocitrate <=> Glyoxylate. Isocitrate <=> Succinate + Glyoxylate (R00479, EC 4.1.3.1). Catalysed by isocitrate/methylisocitrate lyase: SM116_14930.
(5) Acetyl-CoA + Glyoxylate <=> (S)-Malate. (S)-Malate + CoA <=> Acetyl-CoA + H2O + Glyoxylate (R00472, EC 2.3.3.9). Catalysed by malate synthase: aceB (SM116_02540), aceB (SM116_14925).
(6) (S)-Malate <=> Oxaloacetate. Reaction R00342 (SM116_00595), as in step 10 of module M00009.

Threonine biosynthesis, aspartate => homoserine => threonine (module M00018, complete in this genome)
(1) L-Aspartate <=> 4-Phospho-L-aspartate. Reaction R00480 (SM116_14205), as in step 1 of module M00016.
(2) 4-Phospho-L-aspartate <=> L-Aspartate 4-semialdehyde. Reaction R02291 (SM116_14200), as in step 2 of module M00016.
(3) L-Aspartate 4-semialdehyde <=> L-Homoserine. L-Homoserine + NAD+ <=> L-Aspartate 4-semialdehyde + NADH + H+ (R01773, EC 1.1.1.3). Catalysed by homoserine dehydrogenase: SM116_06705, SM116_15495. Alternatively: L-Homoserine + NADP+ <=> L-Aspartate 4-semialdehyde + NADPH + H+ (R01775, EC 1.1.1.3). Catalysed by homoserine dehydrogenase: SM116_06705, SM116_15495.
(4) L-Homoserine <=> O-Phospho-L-homoserine. ATP + L-Homoserine <=> ADP + O-Phospho-L-homoserine (R01771, EC 2.7.1.39). Catalysed by homoserine kinase: thrB (SM116_06715).
(5) O-Phospho-L-homoserine <=> L-Threonine. O-Phospho-L-homoserine + H2O <=> L-Threonine + Orthophosphate (R01466, EC 4.2.3.1). Catalysed by threonine synthase: thrC (SM116_06710).

Pyrimidine deoxyribonucleotide biosynthesis, UDP => dTTP (module M00938, complete in this genome)
(1) UDP <=> dUDP. Reaction R02018 (nrdE, nrdF), as in step 7 of module M00053.
(2) dUDP <=> dUTP. Reaction R02331 (ndk), as in step 8 of module M00053.
(3) dUTP <=> dUMP. dUTP + H2O <=> dUMP + Diphosphate (R02100, EC 3.6.1.23). Catalysed by dUTP diphosphatase: dut (SM116_09305).
(4) dUMP <=> dTMP. dUMP + 5,10-Methylenetetrahydrofolate <=> Dihydrofolate + dTMP (R02101, EC 2.1.1.45). Catalysed by thymidylate synthase: SM116_13365.
(5) dTMP <=> dTDP. ATP + dTMP <=> ADP + dTDP (R02094, EC 2.7.4.9). Catalysed by dTMP kinase: tmk (SM116_14100).
(6) dTDP <=> dTTP. ATP + dTDP <=> ADP + dTTP (R02093, EC 2.7.4.6). Catalysed by nucleoside-diphosphate kinase: ndk.

Adenine ribonucleotide degradation, AMP => Urate (module M00958, complete in this genome)
(1) AMP <=> IMP. Reaction R00181. No gene is listed for this step.
(2) IMP <=> Inosine. IMP + H2O <=> Inosine + Orthophosphate (R01126, EC 3.1.3.5). Catalysed by 5'-nucleotidase: SM116_13715; 5'-nucleotidase: SM116_02840.
(3) From the substrate of step 1: AMP <=> Adenosine. AMP + H2O <=> Adenosine + Orthophosphate (R00183, EC 3.1.3.5). Catalysed by 5'-nucleotidase: SM116_13715; 5'-nucleotidase: SM116_02840.
(4) Adenosine <=> Inosine. Adenosine + H2O <=> Inosine + Ammonia (R01560, EC 3.5.4.4). Catalysed by adenosine deaminase: SM116_05610.
(5) Inosine <=> Hypoxanthine. Inosine + Orthophosphate <=> Hypoxanthine + alpha-D-Ribose 1-phosphate (R01863, EC 2.4.2.1). Catalysed by purine-nucleoside phosphorylase: SM116_05705.
(6) Hypoxanthine <=> Xanthine. Hypoxanthine + NAD+ + H2O <=> Xanthine + NADH + H+ (R01768, EC 1.17.1.4). Catalysed by xanthine dehydrogenase small subunit: SM116_02525; xanthine dehydrogenase large subunit: xdhB (SM116_02520).
(7) Xanthine <=> Urate. Xanthine + NAD+ + H2O <=> Urate + NADH + H+ (R02103, EC 1.17.1.4). Catalysed by xanthine dehydrogenase small subunit: SM116_02525; xanthine dehydrogenase large subunit: xdhB.

Ornithine-ammonia cycle (module M00978, complete in this genome)
(1) Ammonia <=> L-Glutamine. ATP + L-Glutamate + Ammonia <=> ADP + Orthophosphate + L-Glutamine (R00253, EC 6.3.1.2). Catalysed by glutamine synthetase: SM116_07335, SM116_09170, glnA (SM116_09200).
(2) L-Glutamine <=> Carbamoyl phosphate. 2 ATP + L-Glutamine + HCO3- + H2O <=> 2 ADP + Orthophosphate + L-Glutamate + Carbamoyl phosphate (R00575, EC 6.3.5.5). Catalysed by carbamoyl-phosphate synthase large subunit: carB (SM116_09670); carbamoyl-phosphate synthase small subunit: carA (SM116_09665).
(3) Carbamoyl phosphate <=> L-Citrulline. Carbamoyl phosphate + L-Ornithine <=> Orthophosphate + L-Citrulline (R01398, EC 2.1.3.3). Catalysed by ornithine carbamoyltransferase: argF (SM116_07210).
(4) L-Citrulline <=> N-(L-Arginino)succinate. ATP + L-Citrulline + L-Aspartate <=> AMP + Diphosphate + N-(L-Arginino)succinate (R01954, EC 6.3.4.5). Catalysed by argininosuccinate synthase: argG (SM116_01100).
(5) N-(L-Arginino)succinate <=> L-Arginine. N-(L-Arginino)succinate <=> Fumarate + L-Arginine (R01086, EC 4.3.2.1). Catalysed by argininosuccinate lyase: argH (SM116_07215).
(6) L-Arginine <=> CO2 + Ammonia. L-Arginine + 2 H2O <=> L-Ornithine + CO2 + 2 Ammonia (R13308, EC 3.5.3.27). Catalysed by arginine dihydrolase: SM116_03535.

Ornithine biosynthesis, glutamate => ornithine (module M00028, complete in this genome)
(1) L-Glutamate <=> N-Acetyl-L-glutamate. Acetyl-CoA + L-Glutamate <=> CoA + N-Acetyl-L-glutamate (R00259, EC 2.3.1.1). Catalysed by amino-acid N-acetyltransferase: SM116_00195; glutamate N-acetyltransferase / amino-acid N-acetyltransferase: argJ (SM116_07195).
(2) N-Acetyl-L-glutamate <=> N-Acetyl-L-glutamate 5-phosphate. ATP + N-Acetyl-L-glutamate <=> ADP + N-Acetyl-L-glutamate 5-phosphate (R02649, EC 2.7.2.8). Catalysed by acetylglutamate kinase: argB (SM116_07200).
(3) N-Acetyl-L-glutamate 5-phosphate <=> N-Acetyl-L-glutamate 5-semialdehyde. N-Acetyl-L-glutamate 5-semialdehyde + Orthophosphate + NADP+ <=> N-Acetyl-L-glutamate 5-phosphate + NADPH + H+ (R03443, EC 1.2.1.38). Catalysed by N-acetyl-gamma-glutamyl-phosphate reductase: argC (SM116_07190).
(4) N-Acetyl-L-glutamate 5-semialdehyde <=> N-Acetylornithine. N-Acetylornithine + 2-Oxoglutarate <=> N-Acetyl-L-glutamate 5-semialdehyde + L-Glutamate (R02283, EC 2.6.1.11). Catalysed by acetylornithine/N-succinyldiaminopimelate aminotransferase: SM116_07205.
(5) N-Acetylornithine <=> L-Ornithine. N-Acetylornithine + L-Glutamate <=> L-Ornithine + N-Acetyl-L-glutamate (R02282, EC 2.3.1.35). Catalysed by glutamate N-acetyltransferase / amino-acid N-acetyltransferase: argJ.

Guanine ribonucleotide biosynthesis, IMP => GDP,GTP (module M00050, complete in this genome)
(1) IMP <=> Xanthosine 5'-phosphate. IMP + NAD+ + H2O <=> Xanthosine 5'-phosphate + NADH + H+ (R01130, EC 1.1.1.205). Catalysed by IMP dehydrogenase: guaB (SM116_04675), SM116_04700.
(2) Xanthosine 5'-phosphate <=> GMP. ATP + Xanthosine 5'-phosphate + Ammonia <=> AMP + Diphosphate + GMP (R01230, EC 6.3.5.2). Catalysed by GMP synthase (glutamine-hydrolysing): guaA (SM116_04715), SM116_17450. Alternatively: ATP + Xanthosine 5'-phosphate + L-Glutamine + H2O <=> AMP + Diphosphate + GMP + L-Glutamate (R01231, EC 6.3.5.2). Catalysed by GMP synthase (glutamine-hydrolysing): guaA, SM116_17450.
(3) GMP <=> GDP. ATP + GMP <=> ADP + GDP (R00332, EC 2.7.4.8). Catalysed by guanylate kinase: gmk (SM116_09680).
(4) GDP <=> GTP. ATP + GDP <=> ADP + GTP (R00330, EC 2.7.4.6). Catalysed by nucleoside-diphosphate kinase: ndk.

Pyrimidine ribonucleotide biosynthesis, UMP => UDP/UTP,CDP/CTP (module M00052, complete in this genome)
(1) UMP <=> UDP. ATP + UMP <=> ADP + UDP (R00158, EC 2.7.4.22). Catalysed by uridylate kinase: pyrH (SM116_10455).
(2) UDP <=> UTP. ATP + UDP <=> ADP + UTP (R00156, EC 2.7.4.6). Catalysed by nucleoside-diphosphate kinase: ndk.
(3) UTP <=> CTP. ATP + UTP + Ammonia <=> ADP + Orthophosphate + CTP (R00571, EC 6.3.4.2). Catalysed by CTP synthase: SM116_07300. Alternatively: ATP + UTP + L-Glutamine + H2O <=> ADP + Orthophosphate + CTP + L-Glutamate (R00573, EC 6.3.4.2). Catalysed by CTP synthase: SM116_07300.
(4) CTP <=> CDP. ATP + CDP <=> ADP + CTP (R00570, EC 2.7.4.6). Catalysed by nucleoside-diphosphate kinase: ndk.

Glucuronate degradation, glucuronate => pyruvate + glyceraldehyde-3P (module M00061, complete in this genome)
(1) D-Glucuronate <=> D-Fructuronate (R01482, EC 5.3.1.12). Catalysed by glucuronate isomerase: uxaC (SM116_02020), uxaC (SM116_06540).
(2) D-Fructuronate <=> D-Mannonate. D-Mannonate + NAD+ <=> D-Fructuronate + NADH + H+ (R02454, EC 1.1.1.57). Catalysed by fructuronate reductase: SM116_02025, SM116_06545.
(3) D-Mannonate <=> 2-Dehydro-3-deoxy-D-gluconate. D-Mannonate <=> 2-Dehydro-3-deoxy-D-gluconate + H2O (R05606, EC 4.2.1.8). Catalysed by mannonate dehydratase: SM116_16520; mannonate dehydratase: manD (SM116_02030), manD (SM116_06550).
(4) 2-Dehydro-3-deoxy-D-gluconate <=> 2-Dehydro-3-deoxy-6-phospho-D-gluconate. ATP + 2-Dehydro-3-deoxy-D-gluconate <=> ADP + 2-Dehydro-3-deoxy-6-phospho-D-gluconate (R01541, EC 2.7.1.45). Catalysed by 2-dehydro-3-deoxygluconokinase: SM116_04135.
(5) 2-Dehydro-3-deoxy-6-phospho-D-gluconate <=> Pyruvate + D-Glyceraldehyde 3-phosphate. 2-Dehydro-3-deoxy-6-phospho-D-gluconate <=> D-Glyceraldehyde 3-phosphate + Pyruvate (R05605, EC 4.1.2.14). Catalysed by 2-dehydro-3-deoxyphosphogluconate aldolase / (4S)-4-hydroxy-2-oxoglutarate aldolase: SM116_01955, SM116_04140.

NAD biosynthesis, aspartate => quinolinate => NAD (module M00115, complete in this genome)
(1) L-Aspartate <=> Iminoaspartate. L-Aspartate + Oxygen <=> Iminoaspartate + Hydrogen peroxide (R00481, EC 1.4.3.16). Catalysed by L-aspartate oxidase: nadB (SM116_11895).
(2) Iminoaspartate <=> Quinolinate. Quinolinate + 2 H2O + Orthophosphate <=> Iminoaspartate + Glycerone phosphate (R04292, EC 2.5.1.72). Catalysed by quinolinate synthase: nadA (SM116_11890).
(3) Quinolinate <=> Nicotinate D-ribonucleotide. Nicotinate D-ribonucleotide + Diphosphate + CO2 <=> Quinolinate + 5-Phospho-alpha-D-ribose 1-diphosphate (R03348, EC 2.4.2.19). Catalysed by nicotinate-nucleotide pyrophosphorylase (carboxylating): nadC (SM116_11900).
(4) Nicotinate D-ribonucleotide <=> Deamino-NAD+. ATP + Nicotinate D-ribonucleotide <=> Diphosphate + Deamino-NAD+ (R03005, EC 2.7.7.18). Catalysed by nicotinate-nucleotide adenylyltransferase: nadD (SM116_08410).
(5) Deamino-NAD+ <=> NAD+. ATP + Deamino-NAD+ + L-Glutamine + H2O <=> AMP + Diphosphate + NAD+ + L-Glutamate (R00257, EC 6.3.5.1). Catalysed by NAD+ synthase (glutamine-hydrolysing): SM116_15920.

Coenzyme A biosynthesis, pantothenate => CoA (module M00120, complete in this genome)
(1) Pantothenate <=> D-4'-Phosphopantothenate. ATP + Pantothenate <=> ADP + D-4'-Phosphopantothenate (R03018, EC 2.7.1.33). Catalysed by type I pantothenate kinase: coaA (SM116_04610).
(2) D-4'-Phosphopantothenate <=> (R)-4'-Phosphopantothenoyl-L-cysteine. CTP + D-4'-Phosphopantothenate + L-Cysteine <=> CMP + Diphosphate + (R)-4'-Phosphopantothenoyl-L-cysteine (R04231, EC 6.3.2.5). Catalysed by phosphopantothenoylcysteine decarboxylase / phosphopantothenate---cysteine ligase: coaBC (SM116_17480).
(3) (R)-4'-Phosphopantothenoyl-L-cysteine <=> Pantetheine 4'-phosphate. (R)-4'-Phosphopantothenoyl-L-cysteine <=> Pantetheine 4'-phosphate + CO2 (R03269, EC 4.1.1.36). Catalysed by phosphopantothenoylcysteine decarboxylase / phosphopantothenate---cysteine ligase: coaBC.
(4) Pantetheine 4'-phosphate <=> Dephospho-CoA. ATP + Pantetheine 4'-phosphate <=> Diphosphate + Dephospho-CoA (R03035, EC 2.7.7.3). Catalysed by pantetheine-phosphate adenylyltransferase: coaD (SM116_10665).
(5) Dephospho-CoA <=> CoA. ATP + Dephospho-CoA <=> ADP + CoA (R00130, EC 2.7.1.24). Catalysed by dephospho-CoA kinase: coaE (SM116_10300).

GABA (gamma-Aminobutyrate) shunt (module M00027, complete in this genome)
(1) L-Glutamate <=> 4-Aminobutanoate. L-Glutamate <=> 4-Aminobutanoate + CO2 (R00261, EC 4.1.1.15). Catalysed by glutamate decarboxylase: SM116_02380.
(2) 4-Aminobutanoate <=> Succinate semialdehyde. 4-Aminobutanoate + 2-Oxoglutarate <=> Succinate semialdehyde + L-Glutamate (R01648, EC 2.6.1.19). Catalysed by 4-aminobutyrate aminotransferase / (S)-3-amino-2-methylpropionate transaminase / 5-aminovalerate transaminase: gabT (SM116_14890).
(3) Succinate semialdehyde <=> Succinate. Succinate semialdehyde + NAD+ + H2O <=> Succinate + NADH + H+ (R00713, EC 1.2.1.16). Catalysed by succinate-semialdehyde dehydrogenase / glutarate-semialdehyde dehydrogenase: SM116_06825, SM116_14875, SM116_14880, SM116_17625. Alternatively: Succinate semialdehyde + NADP+ + H2O <=> Succinate + NADPH + H+ (R00714, EC 1.2.1.16, 1.2.1.79). Catalysed by succinate-semialdehyde dehydrogenase / glutarate-semialdehyde dehydrogenase: SM116_06825, SM116_14875, SM116_14880, SM116_17625.

Adenine ribonucleotide biosynthesis, IMP => ADP,ATP (module M00049, complete in this genome)
(1) IMP <=> N6-(1,2-Dicarboxyethyl)-AMP. GTP + IMP + L-Aspartate <=> GDP + Orthophosphate + N6-(1,2-Dicarboxyethyl)-AMP (R01135, EC 6.3.4.4). Catalysed by adenylosuccinate synthase: SM116_01085.
(2) N6-(1,2-Dicarboxyethyl)-AMP <=> AMP. N6-(1,2-Dicarboxyethyl)-AMP <=> Fumarate + AMP (R01083, EC 4.3.2.2). Catalysed by adenylosuccinate lyase: purB.
(3) AMP <=> ADP. ATP + AMP <=> 2 ADP (R00127, EC 2.7.4.3). Catalysed by adenylate kinase: SM116_04510.
(4) ADP <=> ATP. ATP + NDP <=> ADP + Nucleoside triphosphate (R00331, EC 2.7.4.6). Catalysed by nucleoside-diphosphate kinase: ndk.

C1-unit interconversion, prokaryotes (module M00140, complete in this genome)
(1) Tetrahydrofolate <=> 5,10-Methylenetetrahydrofolate. 5,10-Methylenetetrahydrofolate + Glycine + H2O <=> Tetrahydrofolate + L-Serine (R00945, EC 2.1.2.1). Catalysed by glycine hydroxymethyltransferase: glyA (SM116_05115).
(2) 5,10-Methylenetetrahydrofolate <=> 5,10-Methenyltetrahydrofolate. 5,10-Methylenetetrahydrofolate + NADP+ <=> 5,10-Methenyltetrahydrofolate + NADPH (R01220, EC 1.5.1.5). Catalysed by methylenetetrahydrofolate dehydrogenase (NADP+) / methenyltetrahydrofolate cyclohydrolase: SM116_05120.
(3) 5,10-Methenyltetrahydrofolate <=> 10-Formyltetrahydrofolate. 5,10-Methenyltetrahydrofolate + H2O <=> 10-Formyltetrahydrofolate + H+ (R01655, EC 3.5.4.9). Catalysed by methylenetetrahydrofolate dehydrogenase (NADP+) / methenyltetrahydrofolate cyclohydrolase: SM116_05120.
(4) 10-Formyltetrahydrofolate <=> Tetrahydrofolate. Tetrahydrofolate + Formate + ATP <=> ADP + Orthophosphate + 10-Formyltetrahydrofolate (R00943, EC 6.3.4.3). Catalysed by formate--tetrahydrofolate ligase: SM116_00690.

UDP-Glc biosynthesis, Glc => UDP-Glc (module M00549, complete in this genome)
(1) alpha-D-Glucose <=> alpha-D-Glucose 6-phosphate. Reaction R01786 (SM116_05035, SM116_05070, SM116_07765), as in step 1 of module M00001. Alternatively: Reaction R02189 (SM116_09160), as in step 1 of module M00001.
(2) alpha-D-Glucose 6-phosphate <=> D-Glucose 1-phosphate. D-Glucose 1-phosphate <=> alpha-D-Glucose 6-phosphate (R00959, EC 5.4.2.2). Catalysed by phosphoglucomutase: pgm (SM116_04155).
(3) D-Glucose 1-phosphate <=> UDP-glucose. UTP + D-Glucose 1-phosphate <=> Diphosphate + UDP-glucose (R00289, EC 2.7.7.9). Catalysed by UTP--glucose-1-phosphate uridylyltransferase: galU (SM116_13085).

Glycine cleavage system (module M00621, complete in this genome)
(1) Glycine + Lipoylprotein <=> [Protein]-S8-aminomethyldihydrolipoyllysine + CO2 (R03425, EC 1.4.4.2). Catalysed by glycine cleavage system P protein (glycine dehydrogenase): gcvP (SM116_11865); glycine cleavage system P protein (glycine dehydrogenase) subunit 1: gcvPA (SM116_02995); glycine cleavage system P protein (glycine dehydrogenase) subunit 2: gcvPB (SM116_03000).
(2) [Protein]-S8-aminomethyldihydrolipoyllysine + Tetrahydrofolate <=> Dihydrolipoylprotein + 5,10-Methylenetetrahydrofolate + Ammonia (R04125, EC 2.1.2.10). Catalysed by glycine cleavage system T protein (aminomethyltransferase): SM116_11875.
(3) Dihydrolipoylprotein <=> Lipoylprotein. Dihydrolipoylprotein + NAD+ <=> Lipoylprotein + NADH + H+ (R03815, EC 1.8.1.4). Catalysed by dihydrolipoyl dehydrogenase: lpdA.
(4) From the substrate of step 2: Glycine + Tetrahydrofolate <=> Ammonia + 5,10-Methylenetetrahydrofolate. Glycine + Tetrahydrofolate + NAD+ <=> 5,10-Methylenetetrahydrofolate + Ammonia + CO2 + NADH + H+ (R01221, EC 1.4.1.27). Catalysed by glycine cleavage system P protein (glycine dehydrogenase): gcvP; glycine cleavage system P protein (glycine dehydrogenase) subunit 1: gcvPA; glycine cleavage system P protein (glycine dehydrogenase) subunit 2: gcvPB; dihydrolipoyl dehydrogenase: lpdA; glycine cleavage system T protein (aminomethyltransferase): SM116_11875; glycine cleavage system H protein: gcvH (SM116_11870).

Galactose degradation, Leloir pathway, galactose => alpha-D-glucose-1P (module M00632, complete in this genome)
(1) D-Galactose <=> alpha-D-Galactose (R10619, EC 5.1.3.3). Catalysed by aldose 1-epimerase: SM116_00775, SM116_01910, SM116_16895.
(2) alpha-D-Galactose <=> alpha-D-Galactose 1-phosphate. ATP + alpha-D-Galactose <=> ADP + alpha-D-Galactose 1-phosphate (R01092, EC 2.7.1.6). Catalysed by galactokinase: galK (SM116_03905).
(3) alpha-D-Galactose 1-phosphate + UDP-glucose <=> UDP-alpha-D-galactose + D-Glucose 1-phosphate. UDP-glucose + alpha-D-Galactose 1-phosphate <=> D-Glucose 1-phosphate + UDP-alpha-D-galactose (R00955, EC 2.7.7.12). Catalysed by UDPglucose--hexose-1-phosphate uridylyltransferase: galT (SM116_03910).
(4) UDP-alpha-D-galactose <=> UDP-glucose. UDP-glucose <=> UDP-alpha-D-galactose (R00291, EC 5.1.3.2). Catalysed by UDP-glucose 4-epimerase: galE (SM116_03925), SM116_05950.

Leucine biosynthesis, 2-oxoisovalerate => 2-oxoisocaproate (module M00432, complete in this genome)
(1) 3-Methyl-2-oxobutanoic acid + Acetyl-CoA <=> alpha-Isopropylmalate. alpha-Isopropylmalate + CoA <=> Acetyl-CoA + 3-Methyl-2-oxobutanoic acid + H2O (R01213, EC 2.3.3.13). Catalysed by 2-isopropylmalate synthase: leuA (SM116_09005).
(2) alpha-Isopropylmalate => (2R,3S)-3-Isopropylmalate. alpha-Isopropylmalate <=> 2-Isopropylmaleate + H2O (R03968, EC 4.2.1.33). Catalysed by 3-isopropylmalate/(R)-2-methylmalate dehydratase large subunit: leuC (SM116_10720); 3-isopropylmalate/(R)-2-methylmalate dehydratase small subunit: leuD (SM116_10715). Then: (2R,3S)-3-Isopropylmalate <=> 2-Isopropylmaleate + H2O (R04001, EC 4.2.1.33). Catalysed by 3-isopropylmalate/(R)-2-methylmalate dehydratase large subunit: leuC; 3-isopropylmalate/(R)-2-methylmalate dehydratase small subunit: leuD.
(3) (2R,3S)-3-Isopropylmalate <=> 4-Methyl-2-oxopentanoate. (2R,3S)-3-Isopropylmalate + NAD+ <=> (2S)-2-Isopropyl-3-oxosuccinate + NADH + H+ (R04426, EC 1.1.1.85). Catalysed by 3-isopropylmalate dehydrogenase: SM116_11140. Then: 4-Methyl-2-oxopentanoate + CO2 <=> (2S)-2-Isopropyl-3-oxosuccinate (R01652). Non-enzymatic.

dTDP-L-Rha biosynthesis, Glc-1P => dTDP-L-Rha (module M00793, complete in this genome)
(1) D-Glucose 1-phosphate <=> dTDP-glucose. dTTP + D-Glucose 1-phosphate <=> Diphosphate + dTDP-glucose (R02328, EC 2.7.7.24). Catalysed by glucose-1-phosphate thymidylyltransferase: rfbA (SM116_05865).
(2) dTDP-glucose <=> dTDP-4-oxo-6-deoxy-D-glucose. dTDP-glucose <=> dTDP-4-oxo-6-deoxy-D-glucose + H2O (R06513, EC 4.2.1.46). Catalysed by dTDP-glucose 4,6-dehydratase: rfbB (SM116_05860).
(3) dTDP-4-oxo-6-deoxy-D-glucose <=> dTDP-4-dehydro-beta-L-rhamnose (R06514, EC 5.1.3.13). Catalysed by dTDP-4-dehydrorhamnose 3,5-epimerase/reductase: SM116_05845.
(4) dTDP-4-dehydro-beta-L-rhamnose <=> dTDP-L-rhamnose. dTDP-L-rhamnose + NADP+ <=> dTDP-4-dehydro-beta-L-rhamnose + NADPH + H+ (R02777, EC 1.1.1.133). Catalysed by dTDP-4-dehydrorhamnose 3,5-epimerase/reductase: SM116_05845.

Lipoic acid biosynthesis, plants and bacteria, octanoyl-ACP => dihydrolipoyl-E2/H (module M00881, complete in this genome)
(1) Octanoyl-[acp] <=> [Lipoyl-carrier protein E2]-N6-octanoyl-L-lysine. Octanoyl-[acp] + Lipoyl-carrier protein E2 <=> [Lipoyl-carrier protein E2]-N6-octanoyl-L-lysine + Acyl-carrier protein (R12427, EC 2.3.1.181). Catalysed by lipoyl(octanoyl) transferase: lipB (SM116_10605).
(2) [Lipoyl-carrier protein E2]-N6-octanoyl-L-lysine <=> Enzyme N6-(dihydrolipoyl)lysine. [Lipoyl-carrier protein E2]-N6-octanoyl-L-lysine + [Fe-S] cluster scaffold protein carrying a [4Fe-4S]2+ cluster + 2 S-Adenosyl-L-methionine + 2 Reduced [2Fe-2S] ferredoxin + 8 H+ <=> Enzyme N6-(dihydrolipoyl)lysine + [Fe-S] cluster scaffold protein + 2 Hydrogen sulfide + 4 Fe2+ + 2 L-Methionine + 2 5'-Deoxyadenosine + 2 Oxidized [2Fe-2S] ferredoxin (R12423, EC 2.8.1.8). Catalysed by lipoyl synthase: lipA (SM116_10610).
(3) From the substrate of step 1: Octanoyl-[acp] <=> [Glycine cleavage system H]-N6-octanoyl-L-lysine. Octanoyl-[acp] + Glycine cleavage system H <=> [Glycine cleavage system H]-N6-octanoyl-L-lysine + Acyl-carrier protein (R12428, EC 2.3.1.181). Catalysed by lipoyl(octanoyl) transferase: lipB.
(4) [Glycine cleavage system H]-N6-octanoyl-L-lysine <=> Dihydrolipoylprotein. [Glycine cleavage system H]-N6-octanoyl-L-lysine + [Fe-S] cluster scaffold protein carrying a [4Fe-4S]2+ cluster + 2 S-Adenosyl-L-methionine + 2 Reduced [2Fe-2S] ferredoxin + 8 H+ <=> Dihydrolipoylprotein + [Fe-S] cluster scaffold protein + 2 Hydrogen sulfide + 4 Fe2+ + 2 L-Methionine + 2 5'-Deoxyadenosine + 2 Oxidized [2Fe-2S] ferredoxin (R12424, EC 2.8.1.8). Catalysed by lipoyl synthase: lipA.

Guanine ribonucleotide degradation, GMP => Urate (module M00959, complete in this genome)
(1) GMP <=> Guanosine. GMP + H2O <=> Guanosine + Orthophosphate (R01227, EC 3.1.3.5). Catalysed by 5'-nucleotidase: SM116_13715; 5'-nucleotidase: SM116_02840.
(2) Guanosine <=> Guanine. Guanosine + Orthophosphate <=> Guanine + alpha-D-Ribose 1-phosphate (R02147, EC 2.4.2.1). Catalysed by purine-nucleoside phosphorylase: SM116_05705.
(3) Guanine <=> Xanthine. Guanine + H2O <=> Xanthine + Ammonia (R01676, EC 3.5.4.3). Catalysed by guanine deaminase: SM116_02505.
(4) Xanthine <=> Urate. Reaction R02103 (SM116_02525, xdhB), as in step 7 of module M00958.

Serine biosynthesis, glycerate-3P => serine (module M00020, complete in this genome)
(1) 3-Phospho-D-glycerate <=> 3-Phosphonooxypyruvate. 3-Phospho-D-glycerate + NAD+ <=> 3-Phosphonooxypyruvate + NADH + H+ (R01513, EC 1.1.1.95). Catalysed by D-3-phosphoglycerate dehydrogenase / 2-oxoglutarate reductase: serA (SM116_11170).
(2) 3-Phosphonooxypyruvate <=> O-Phospho-L-serine. O-Phospho-L-serine + 2-Oxoglutarate <=> 3-Phosphonooxypyruvate + L-Glutamate (R04173, EC 2.6.1.52). Catalysed by phosphoserine aminotransferase: serC (SM116_13680).
(3) O-Phospho-L-serine <=> L-Serine. O-Phospho-L-serine + H2O <=> L-Serine + Orthophosphate (R00582, EC 3.1.3.3). Catalysed by phosphoserine phosphatase: serB (SM116_10105).

C10-C20 isoprenoid biosynthesis, bacteria (module M00364, complete in this genome)
(1) Dimethylallyl diphosphate + Isopentenyl diphosphate <=> Geranyl diphosphate. Dimethylallyl diphosphate + Isopentenyl diphosphate <=> Diphosphate + Geranyl diphosphate (R01658, EC 2.5.1.1). Catalysed by geranylgeranyl diphosphate synthase, type I: SM116_07795; geranylgeranyl diphosphate synthase, type II: SM116_14515.
(2) Geranyl diphosphate + Isopentenyl diphosphate <=> trans,trans-Farnesyl diphosphate. Geranyl diphosphate + Isopentenyl diphosphate <=> Diphosphate + trans,trans-Farnesyl diphosphate (R02003, EC 2.5.1.10). Catalysed by geranylgeranyl diphosphate synthase, type I: SM116_07795; geranylgeranyl diphosphate synthase, type II: SM116_14515.
(3) trans,trans-Farnesyl diphosphate + Isopentenyl diphosphate <=> Geranylgeranyl diphosphate. trans,trans-Farnesyl diphosphate + Isopentenyl diphosphate <=> Diphosphate + Geranylgeranyl diphosphate (R02061, EC 2.5.1.29). Catalysed by geranylgeranyl diphosphate synthase, type I: SM116_07795; geranylgeranyl diphosphate synthase, type II: SM116_14515.

Polyamine biosynthesis, arginine => ornithine => putrescine (module M00134, complete in this genome)
(1) L-Arginine <=> L-Ornithine. L-Arginine + H2O <=> L-Ornithine + Urea (R00551, EC 3.5.3.1). Catalysed by arginase: SM116_06370. Alternatively: Reaction R13308 (SM116_03535), as in step 6 of module M00978.
(2) L-Ornithine <=> Putrescine. L-Ornithine <=> Putrescine + CO2 (R00670, EC 4.1.1.17). Catalysed by ornithine decarboxylase: SM116_15905.

Proline biosynthesis, glutamate => proline (module M00015, complete in this genome)
(1) L-Glutamate <=> L-Glutamyl 5-phosphate. ATP + L-Glutamate <=> ADP + L-Glutamyl 5-phosphate (R00239, EC 2.7.2.11). Catalysed by glutamate 5-kinase: proB (SM116_08395).
(2) L-Glutamyl 5-phosphate <=> L-Glutamate 5-semialdehyde. L-Glutamate 5-semialdehyde + Orthophosphate + NADP+ <=> L-Glutamyl 5-phosphate + NADPH + H+ (R03313, EC 1.2.1.41). Catalysed by glutamate-5-semialdehyde dehydrogenase: SM116_08400.
(3) L-Glutamate 5-semialdehyde <=> (S)-1-Pyrroline-5-carboxylate. L-Glutamate 5-semialdehyde <=> (S)-1-Pyrroline-5-carboxylate + H2O (R03314). Non-enzymatic.
(4) (S)-1-Pyrroline-5-carboxylate <=> L-Proline. L-Proline + NADP+ <=> (S)-1-Pyrroline-5-carboxylate + NADPH + H+ (R01251, EC 1.5.1.2). Catalysed by pyrroline-5-carboxylate reductase: proC (SM116_15880).

Dissimilatory nitrate reduction, nitrate => ammonia (module M00530, complete in this genome)
(1) Nitrate <=> Nitrite. Nitrite + Acceptor + H2O <=> Nitrate + Reduced acceptor (R00798, EC 1.7.99.-). Catalysed by nitrate reductase / nitrite oxidoreductase, alpha subunit: SM116_18200; nitrate reductase / nitrite oxidoreductase, beta subunit: narH (SM116_18205); nitrate reductase gamma subunit: narI (SM116_18215). Alternatively: Nitrate + Hydroquinone <=> Nitrite + Quinone + H2O (R09497, EC 1.7.5.1). Catalysed by nitrate reductase / nitrite oxidoreductase, alpha subunit: SM116_18200; nitrate reductase / nitrite oxidoreductase, beta subunit: narH; nitrate reductase gamma subunit: narI.
(2) Nitrite <=> Ammonia. Ammonia + 3 NAD+ + 2 H2O <=> Nitrite + 3 NADH + 3 H+ (R00787, EC 1.7.1.15). Catalysed by nitrite reductase (NADH) large subunit: nirB (SM116_10535); nitrite reductase (NADH) small subunit: nirD (SM116_10540).

GDP-Man biosynthesis, Fru-6P => GDP-Man (module M01000, complete in this genome)
(1) D-Fructose 6-phosphate <=> D-Mannose 6-phosphate. D-Mannose 6-phosphate <=> D-Fructose 6-phosphate (R00772, EC 5.3.1.8). Catalysed by mannose-6-phosphate isomerase: manA (SM116_07580).
(2) D-Mannose 6-phosphate <=> D-Mannose 1-phosphate (R01818, EC 5.4.2.8). Catalysed by phosphomannomutase: SM116_05700.
(3) D-Mannose 1-phosphate <=> GDP-mannose. GTP + D-Mannose 1-phosphate <=> Diphosphate + GDP-mannose (R00885, EC 2.7.7.13). Catalysed by mannose-1-phosphate guanylyltransferase: SM116_05575.

GDP-D-Rha biosynthesis, GDP-Man => GDP-D-Rha (module M01018, complete in this genome)
(1) GDP-mannose <=> GDP-4-dehydro-6-deoxy-D-mannose. GDP-mannose <=> GDP-4-dehydro-6-deoxy-D-mannose + H2O (R00888, EC 4.2.1.47). Catalysed by GDPmannose 4,6-dehydratase: SM116_05855.
(2) GDP-4-dehydro-6-deoxy-D-mannose <=> GDP-6-deoxy-D-mannose. GDP-6-deoxy-D-mannose + NAD+ <=> GDP-4-dehydro-6-deoxy-D-mannose + NADH + H+ (R03397, EC 1.1.1.281). Catalysed by GDP-4-dehydro-6-deoxy-D-mannose reductase: SM116_05850. Alternatively: GDP-6-deoxy-D-mannose + NADP+ <=> GDP-4-dehydro-6-deoxy-D-mannose + NADPH + H+ (R03399, EC 1.1.1.281). Catalysed by GDP-4-dehydro-6-deoxy-D-mannose reductase: SM116_05850.

Cysteine biosynthesis, serine => cysteine (module M00021, complete in this genome)
(1) L-Serine <=> O-Acetyl-L-serine. L-Serine + Acetyl-CoA <=> O-Acetyl-L-serine + CoA (R00586, EC 2.3.1.30). Catalysed by serine O-acetyltransferase: epsC (SM116_06740).
(2) O-Acetyl-L-serine + Hydrogen sulfide <=> L-Cysteine. O-Acetyl-L-serine + Hydrogen sulfide <=> L-Cysteine + Acetate (R00897, EC 2.5.1.47). Catalysed by cysteine synthase: cysK (SM116_06745), cysK (SM116_06750).

Phosphate acetyltransferase-acetate kinase pathway, acetyl-CoA => acetate (module M00579, complete in this genome)
(1) Acetyl-CoA <=> Acetyl phosphate. Acetyl-CoA + Orthophosphate <=> CoA + Acetyl phosphate (R00230, EC 2.3.1.8). Catalysed by phosphate acetyltransferase: pta (SM116_14240).
(2) Acetyl phosphate <=> Acetate. ATP + Acetate <=> ADP + Acetyl phosphate (R00315, EC 2.7.2.1). Catalysed by acetate kinase: SM116_14235.

Proline degradation, proline => glutamate (module M00970, complete in this genome)
(1) L-Proline <=> (S)-1-Pyrroline-5-carboxylate. L-Proline + Quinone <=> (S)-1-Pyrroline-5-carboxylate + Hydroquinone (R01253, EC 1.5.5.2). Catalysed by RHH-type transcriptional regulator, proline utilization regulon repressor / proline dehydrogenase / delta 1-pyrroline-5-carboxylate dehydrogenase: SM116_03485.
(2) (S)-1-Pyrroline-5-carboxylate <=> L-Glutamate 5-semialdehyde. L-Glutamate 5-semialdehyde <=> (S)-1-Pyrroline-5-carboxylate + H2O (R03314). Non-enzymatic.
(3) L-Glutamate 5-semialdehyde <=> L-Glutamate. L-Glutamate 5-semialdehyde + NADP+ + H2O <=> L-Glutamate + NADPH + H+ (R13148, EC 1.2.1.88). Catalysed by RHH-type transcriptional regulator, proline utilization regulon repressor / proline dehydrogenase / delta 1-pyrroline-5-carboxylate dehydrogenase: SM116_03485.

beta-Oxidation (module M00087, partly present)
(1) Palmitoyl-CoA <=> trans-Hexadec-2-enoyl-CoA. Palmitoyl-CoA + FAD <=> trans-Hexadec-2-enoyl-CoA + FADH2 (R01279, EC 1.3.3.6, 1.3.8.7). Catalysed by acyl-CoA oxidase: SM116_00660; acyl-CoA dehydrogenase: SM116_00740, SM116_17875.
(2) trans-Hexadec-2-enoyl-CoA <=> (S)-3-Hydroxyhexadecanoyl-CoA. (S)-3-Hydroxyhexadecanoyl-CoA <=> trans-Hexadec-2-enoyl-CoA + H2O (R04738, EC 4.2.1.17). Catalysed by enoyl-CoA hydratase: SM116_03415.
(3) (S)-3-Hydroxyhexadecanoyl-CoA <=> 3-Oxopalmitoyl-CoA. Reaction R04737. No gene is listed for this step.
(4) 3-Oxopalmitoyl-CoA <=> Tetradecanoyl-CoA + Acetyl-CoA. Tetradecanoyl-CoA + Acetyl-CoA <=> CoA + 3-Oxopalmitoyl-CoA (R03991, EC 2.3.1.16). Catalysed by acetyl-CoA acyltransferase: SM116_03085, SM116_09335.
(5) Tetradecanoyl-CoA <=> trans-Tetradec-2-enoyl-CoA. Tetradecanoyl-CoA + FAD <=> trans-Tetradec-2-enoyl-CoA + FADH2 (R03990, EC 1.3.3.6, 1.3.8.7). Catalysed by acyl-CoA oxidase: SM116_00660; acyl-CoA dehydrogenase: SM116_00740, SM116_17875.
(6) trans-Tetradec-2-enoyl-CoA <=> (S)-3-Hydroxytetradecanoyl-CoA. (S)-3-Hydroxytetradecanoyl-CoA <=> trans-Tetradec-2-enoyl-CoA + H2O (R04740, EC 4.2.1.17). Catalysed by enoyl-CoA hydratase: SM116_03415.
(7) (S)-3-Hydroxytetradecanoyl-CoA <=> 3-Oxotetradecanoyl-CoA. Reaction R04739. No gene is listed for this step.
(8) 3-Oxotetradecanoyl-CoA <=> Lauroyl-CoA + Acetyl-CoA. Lauroyl-CoA + Acetyl-CoA <=> CoA + 3-Oxotetradecanoyl-CoA (R03858, EC 2.3.1.16). Catalysed by acetyl-CoA acyltransferase: SM116_03085, SM116_09335.
(9) Lauroyl-CoA <=> 2-trans-Dodecenoyl-CoA. Lauroyl-CoA + FAD <=> 2-trans-Dodecenoyl-CoA + FADH2 (R03857, EC 1.3.3.6, 1.3.8.7). Catalysed by acyl-CoA oxidase: SM116_00660; acyl-CoA dehydrogenase: SM116_00740, SM116_17875.
(10) 2-trans-Dodecenoyl-CoA <=> (S)-3-Hydroxydodecanoyl-CoA. (S)-3-Hydroxydodecanoyl-CoA <=> 2-trans-Dodecenoyl-CoA + H2O (R04170, EC 4.2.1.17). Catalysed by enoyl-CoA hydratase: SM116_03415.
(11) (S)-3-Hydroxydodecanoyl-CoA <=> 3-Oxododecanoyl-CoA. Reaction R04741. No gene is listed for this step.
(12) 3-Oxododecanoyl-CoA <=> Decanoyl-CoA + Acetyl-CoA. Decanoyl-CoA + Acetyl-CoA <=> CoA + 3-Oxododecanoyl-CoA (R04742, EC 2.3.1.16). Catalysed by acetyl-CoA acyltransferase: SM116_03085, SM116_09335.
(13) Decanoyl-CoA <=> trans-Dec-2-enoyl-CoA. Decanoyl-CoA + FAD <=> trans-Dec-2-enoyl-CoA + FADH2 (R04754, EC 1.3.3.6, 1.3.8.7). Catalysed by acyl-CoA oxidase: SM116_00660; acyl-CoA dehydrogenase: SM116_00740, SM116_17875.
(14) trans-Dec-2-enoyl-CoA <=> (S)-Hydroxydecanoyl-CoA. (S)-Hydroxydecanoyl-CoA <=> trans-Dec-2-enoyl-CoA + H2O (R04744, EC 4.2.1.17). Catalysed by enoyl-CoA hydratase: SM116_03415.
(15) (S)-Hydroxydecanoyl-CoA <=> 3-Oxodecanoyl-CoA. Reaction R04743. No gene is listed for this step.
(16) 3-Oxodecanoyl-CoA <=> Octanoyl-CoA + Acetyl-CoA. Octanoyl-CoA + Acetyl-CoA <=> CoA + 3-Oxodecanoyl-CoA (R03778, EC 2.3.1.16). Catalysed by acetyl-CoA acyltransferase: SM116_03085, SM116_09335.
